One subsystem of SRR9205693.asm1 (Gibbons-Lab/2021_microbiome_course_data), a genome-scale metabolic model of an organism or community that the file does not name: 4 reactions and 6 genes.
The model file names no subsystems; reactions are grouped by the subsystem or pathway that their identifiers have in BiGG, VMH, KEGG or MetaCyc, so a group may be only a fragment of its pathway.

reaction | equation | compartment | EC | gene rule | PMID
Fatty acid biosynthesis (n-C14:1) | Dodecanoyl-ACP (n-C12:0ACP) + 2 H+ + Malonyl-[acyl-carrier protein] + Nicotinamide adenine dinucleotide phosphate - reduced => Acyl carrier protein + CO2 + H2O + Nicotinamide adenine dinucleotide phosphate + Cis-tetradec-7-enoyl-[acyl-carrier protein] (n-C14:1) | cytosol | - | (k141_20_20 and k141_22_2 and k141_8_8) or (k141_20_20 and k141_22_2 and k141_50_57 and k141_8_8) | -
B-ketoacyl synthetase (octadecanoate) | Acetyl-CoA + 23 H+ + 8 Malonyl CoA + 16 Nicotinamide adenine dinucleotide phosphate - reduced => 8 CO2 + 9 Coenzyme A + 7 H2O + 16 Nicotinamide adenine dinucleotide phosphate + Octadecanoate (n-C18:0) | cytosol | 2.3.1.41 | (k141_22_2 and k141_50_57 and k141_5_33 and k141_8_8) or (k141_22_2 and k141_47_402 and k141_50_57 and k141_5_33 and k141_8_8) | -
B-ketoacyl synthetase (n-C18:1) | Acetyl-CoA + 22 H+ + 8 Malonyl CoA + 15 Nicotinamide adenine dinucleotide phosphate - reduced => 8 CO2 + 9 Coenzyme A + 7 H2O + 15 Nicotinamide adenine dinucleotide phosphate + Octadecenoate (n-C18:1) | cytosol | - | (k141_22_2 and k141_50_57 and k141_5_33 and k141_8_8) or (k141_22_2 and k141_47_402 and k141_50_57 and k141_5_33 and k141_8_8) | -
B-ketoacyl synthetase (n-C16:1) | Acetyl-CoA + 19 H+ + 7 Malonyl CoA + 13 Nicotinamide adenine dinucleotide phosphate - reduced => 7 CO2 + 8 Coenzyme A + 6 H2O + Hexadecenoate (n-C16:1) + 13 Nicotinamide adenine dinucleotide phosphate | cytosol | - | (k141_22_2 and k141_50_57 and k141_5_33 and k141_8_8) or (k141_22_2 and k141_47_402 and k141_50_57 and k141_5_33 and k141_8_8) | -

Genes: k141_20_20, k141_22_2, k141_8_8, k141_50_57, k141_5_33, k141_47_402

Subsystem: Fatty acid synthesis